Generated by homology with MetaCyc database (JunGeng/Microbiota-D3): gluconeogenesis III
Organism: Bacteroides uniformis ATCC 8492
9 reactions and 12 genes.

- 2-phospho-D-glycerate ⇌ 3-phospho-D-glycerate in the system. 2,3-bisphosphoglycerate-dependent phosphoglycerate mutase (EC 5.4.2.11), encoded by gpmA or gpmA.
- ATP + 3-phospho-D-glycerate ⇌ ADP + 3-phospho-D-glyceroyl-phosphate in the system. phosphoglycerate kinase;3-phosphoglycerate kinase (EC 2.7.2.3), encoded by QWU49_RS10265. Rhea 14804; KEGG R01512.
- D-glyceraldehyde 3-phosphate + NAD+ + phosphate ⇌ 3-phospho-D-glyceroyl-phosphate + NADH + H+ in the system. glyceraldehyde-3-phosphate dehydrogenase;NAD-dependent glyceraldehyde-3-phosphate dehydrogenase;NAD+-dependent glyceraldehyde-3-phosphate dehydrogenase;glyceraldehyde 3-phosphate dehydrogenase (EC 1.2.1.12), encoded by gap. Rhea 10303; KEGG R01061.
- beta-D-fructose 1,6-bisphosphate ⇌ glycerone phosphate + D-glyceraldehyde 3-phosphate in the system. fructose-bisphosphate aldolase;fructose-1,6-bisphosphate aldolase;D-fructose-1,6-bisphosphate D-glyceraldehyde-3-phosphate-lyase (glycerone-phosphate-forming);fructose bisphosphate aldolase;D-fructose 1,6-bisphosphate aldolase (EC 4.1.2.13), encoded by QWU49_RS06320. Rhea 14732; KEGG R01068.
- D-glyceraldehyde 3-phosphate ⇌ glycerone phosphate in the system. triose phosphate isomerase;D-glyceraldehyde-3-phosphate aldose-ketose-isomerase;triosephosphate isomerase;triose-phosphate isomerase (EC 5.3.1.1), encoded by tpiA. Rhea 18588; KEGG R01015.
- 2-phospho-D-glycerate ⇌ phosphoenolpyruvate + H2O in the system. enolase;phosphoglycerate enolase;phosphopyruvate hydratase (EC 4.2.1.11), encoded by eno or eno. Rhea 10167; KEGG R00658.
- ATP + hydrogencarbonate + pyruvate → ADP + oxaloacetate + H+ + phosphate in the system. pyruvate carboxylase (EC 6.4.1.1), encoded by QWU49_RS10145 or accC. Rhea 20845; KEGG R00344.
- (S)-malate + NAD+ ⇌ NADH + oxaloacetate + H+ in the system. malate dehydrogenase;malate dehydrogenase (NAD-linked);malate dehydrogenase (NAD) (EC 1.1.1.37), encoded by QWU49_RS02225 or mdh. Rhea 21435; KEGG R00342.
- D-glucose-6-phosphate ⇌ beta-D-fructofuranose 6-phosphate in the system. phosphohexose isomerase;phosphoglucose isomerase;glucose-6-phosphate isomerase;Glucose-6-phosphate isomerase;glucose 6-phosphate isomerase (EC 5.3.1.9), encoded by QWU49_RS19025 or QWU49_RS08850. Rhea 11819; KEGG R00771.